Degradation of aromatic compounds - Methylocaldum szegediense
KEGG pathway msze01220
Organism: Methylocaldum szegediense (Prokaryotes > Bacteria > other Gammaproteobacteria > Methylocaldum)
The steps and any description are KEGG's general ones. This genome's genes are matched to them by orthology.
Class: Pathway map

Microorganisms are known to be capable of degrading diverse chemical substances including man-made chemicals in the environment that are mostly aromatic compounds. This diagram illustrates combination patterns of reaction modules for biodegradation of aromatic compounds, consisting of three main types of ring dihydroxylation modules, followed by meta- or ortho-cleavage modules, together with an optional preprocessing module for converting methyl group to carboxyl group on the aromatic ring.

Reactions:
  2-Hydroxymuconate semialdehyde => 2-Hydroxymuconate. 2-Hydroxymuconate semialdehyde + NAD+ + H2O <=> 2-Hydroxymuconate + NADH + H+ (R02762, EC 1.2.1.85). Catalysed by aminomuconate-semialdehyde/2-hydroxymuconate-6-semialdehyde dehydrogenase: dmpC (MSZNOR_2869).
  2-Hydroxy-5-methyl-cis,cis-muconic semialdehyde => 2-Hydroxy-5-methyl-cis,cis-muconate. 2-Hydroxy-5-methyl-cis,cis-muconic semialdehyde + NAD+ + H2O <=> 2-Hydroxy-5-methyl-cis,cis-muconate + NADH + H+ (R05353, EC 1.2.1.85). Catalysed by aminomuconate-semialdehyde/2-hydroxymuconate-6-semialdehyde dehydrogenase: dmpC.
  trans-Cinnamate => cis-3-(3-Carboxyethenyl)-3,5-cyclohexadiene-1,2-diol. trans-Cinnamate + Oxygen + NADH + H+ <=> cis-3-(3-Carboxyethenyl)-3,5-cyclohexadiene-1,2-diol + NAD+ (R06783, EC 1.14.12.19). Catalysed by 3-phenylpropionate/trans-cinnamate dioxygenase ferredoxin reductase component: MSZNOR_0904; 3-phenylpropionate/trans-cinnamate dioxygenase ferredoxin component: MSZNOR_2627.
  Toluene => Benzyl alcohol. Benzyl alcohol + 2 Oxidized ferredoxin + H2O <=> Toluene + Oxygen + 2 Reduced ferredoxin + 2 H+ (R02550, EC 1.14.15.26, 1.14.13.-). Catalysed by toluene monooxygenase system ferredoxin subunit: MSZNOR_4676.
  3,4-Dihydroxybenzoate => 3-Carboxy-cis,cis-muconate. 3,4-Dihydroxybenzoate + Oxygen <=> 3-Carboxy-cis,cis-muconate (R01631, EC 1.13.11.3). Catalysed by protocatechuate 3,4-dioxygenase, beta subunit: MSZNOR_1266.
  Toluene => 3-Cresol. Toluene + Oxygen + NADPH + H+ <=> 3-Cresol + NADP+ + H2O (R03562, EC 1.14.13.-). Catalysed by toluene monooxygenase system ferredoxin subunit: MSZNOR_4676.
  Toluene => 4-Cresol. Toluene + NADH + H+ + Oxygen <=> 4-Cresol + NAD+ + H2O (R05666, EC 1.14.13.236). Catalysed by toluene monooxygenase system ferredoxin subunit: MSZNOR_4676.
  Phenol => 4-Hydroxybenzoate. 4-Hydroxybenzoate <=> Phenol + CO2 (R01238, EC 4.1.1.61). Catalysed by flavin prenyltransferase: ubiX (MSZNOR_4950).
  Phenylpropanoate => cis-3-(Carboxy-ethyl)-3,5-cyclo-hexadiene-1,2-diol. Phenylpropanoate + Oxygen + NADH + H+ <=> cis-3-(Carboxy-ethyl)-3,5-cyclo-hexadiene-1,2-diol + NAD+ (R06782, EC 1.14.12.19). Catalysed by 3-phenylpropionate/trans-cinnamate dioxygenase ferredoxin reductase component: MSZNOR_0904; 3-phenylpropionate/trans-cinnamate dioxygenase ferredoxin component: MSZNOR_2627.
  1-Hydroxymethylnaphthalene => 1-Naphthaldehyde. 1-Hydroxymethylnaphthalene + NAD+ <=> 1-Naphthaldehyde + NADH + H+ (R06917, EC 1.1.1.1). Catalysed by alcohol dehydrogenase, propanol-preferring: adhA (MSZNOR_1982).
  (2-Naphthyl)methanol => 2-Naphthaldehyde. (2-Naphthyl)methanol + NAD+ <=> 2-Naphthaldehyde + NADH + H+ (R06927, EC 1.1.1.1). Catalysed by alcohol dehydrogenase, propanol-preferring: adhA.

Modules complete in this genome:
  Methane oxidation, methanotroph, methane => formaldehyde (M00174)
